One subsystem of SRR9205655.asm1 (Gibbons-Lab/2021_microbiome_course_data), a genome-scale metabolic model of an organism or community that the file does not name: 31 reactions and 21 genes.
The model file names no subsystems; reactions are grouped by the subsystem or pathway that their identifiers have in BiGG, VMH, KEGG or MetaCyc, so a group may be only a fragment of its pathway.

- (S)-2-Acetolactate -> 2-Oxo-3-hydroxyisovalerate in the cytosol. 2-Acetolactate methylmutase, encoded by k141_118_240.
- (R)-2,3-Dihydroxy-3-methylbutanoate + NADP+ <-> 2-Oxo-3-hydroxyisovalerate + H+ + NADPH in the cytosol. (R)-2,3-Dihydroxy-3-methylbutanoate:NADP+ oxidoreductase, encoded by k141_118_240.
- 2 methylbutyraldehyde + H2O + NAD+ <-> 2 methyl butanoic acid + 2 H+ + NADH in the cytosol. 2 methylbutanal dehydrogenase acid forming, no gene assigned.
- (S)-2-Acetolactate + Thiamine diphosphate <-> Hydroxy ethyl Thiamin diphosphate + Pyruvate in the cytosol. Acetolactate synthase (EC 2.2.1.6), encoded by k141_118_243.
- O-Acetyl-L-serine + Reduced thioredoxin + Thiosulfate -> Acetate + L-Cysteine + Sulfite + Oxidized thioredoxin + H+ in the cytosol. O3-Acetyl-L-serine acetate-lyase (adding hydrogen sulfide), encoded by k141_7_7.
- 2-Oxoglutarate + L-Cysteine -> L-Glutamate + Mercaptopyruvate in the cytosol. Aspartate transaminase, encoded by k141_29_11.
- L-Alanine + H2O + NAD+ -> H+ + NADH + Ammonium + Pyruvate in the cytosol. L-alanine dehydrogenase (EC 1.4.1.1), encoded by k141_102_43.
- 4-Phospho-L-aspartate + NADPH + H+ <-> L-Aspartate 4-semialdehyde + NADP+ + Phosphate in the cytosol. Aspartate-semialdehyde dehydrogenase, encoded by k141_62_133.
- L-Aspartate 4-semialdehyde + H+ + NADPH + Putrescine -> Carboxyspermidine + H2O + NADP+ in the cytosol. Carboxyspermidine dehydrogenase (EC 1.5.1.43), encoded by k141_110_59.
- Carboxyspermidine + H+ -> CO2 + Spermidine in the cytosol. Carboxynorspermidine decarboxylase (EC 4.1.1.96), encoded by k141_98_133.
- 2 ATP + L-Glutamine + H2O + Bicarbonate -> 2 ADP + Carbamoyl phosphate + L-Glutamate + 2 H+ + Phosphate in the cytosol. Carbamoyl-phosphate synthase (glutamine-hydrolysing), encoded by k141_63_21 and k141_63_22.
- D-Erythrose 4-phosphate + H2O + Phosphoenolpyruvate -> 2-Dehydro-3-deoxy-D-arabino-heptonate 7-phosphate + Phosphate in the cytosol. 3-deoxy-D-arabino-heptulosonate 7-phosphate synthetase, encoded by k141_38_22.
- Acetyl-CoA + 2-Oxoglutarate + H2O + 2 H+ -> CoA + 2 Hydroxybutane 1 2 4 tricarboxylate C7H7O7 in the cytosol. Homocitrate synthase, encoded by k141_20_2 or k141_20_5.
- 3-Carboxy-2-hydroxy-4-methylpentanoate + NAD+ -> (2S)-2-isopropyl-3-oxosuccinate + H+ + NADH in the cytosol. 3-isopropylmalate dehydrogenase, encoded by k141_20_6.
- (2S)-2-isopropyl-3-oxosuccinate + H+ -> 4-Methyl-2-oxopentanoate + CO2 in the cytosol. (2S)-2-isopropyl-3-oxosuccinate decarboxylation (spontaneous), no gene assigned.
- L-Arogenate + Oxaloacetate <-> L-Aspartate + Prephenate + H+ in the cytosol. L-Aspartate 2-oxoglutarate aminotransferase, encoded by k141_63_11.
- L-Aspartate + ATP + L-Citrulline -> AMP + N(omega)-(L-Arginino)succinate + Diphosphate + H+ in the cytosol. Argininosuccinate synthase, reversible, encoded by k141_30_101.
- LL-2,6-Diaminoheptanedioate + 2-Oxoglutarate -> L-Glutamate + H2O + H+ + 2,3,4,5-Tetrahydrodipicolinate in the cytosol. LL-diaminopimelate aminotransferase (EC 2.6.1.83), encoded by k141_63_11.
- L-Histidinol + NAD+ -> H+ + L-Histidinal + NADH in the cytosol. L-Histidinol NAD oxidoreductase, encoded by k141_80_63.
- H2O + L-Histidinal + NAD+ -> 2 H+ + L-Histidine + NADH in the cytosol. L-Histidinal NAD oxidoreductase, encoded by k141_80_63.
- H2O + 1-(5-Phosphoribosyl)-ATP -> Diphosphate + 1-(5-Phosphoribosyl)-AMP + H+ in the cytosol. Phosphoribosyl-ATP pyrophosphatase, encoded by k141_28_134.
- 2-Methylbutanoyl-CoA + Phosphate -> 2 methylbutanoyl p + CoA in the cytosol. 2 oxobutanoyl coa phosphotransacetylation, encoded by k141_62_187.
- 2 methylbutanoyl p + ADP -> 2 methyl butanoic acid + ATP in the cytosol. 2 methylbutanoyl p acyl kinase, encoded by k141_62_188.
- Isovaleryl-CoA + Phosphate -> CoA + Isovaleryl phosphate in the cytosol. Isovaleryl coa phosphotransacetylation, encoded by k141_62_187.
- ADP + Isovaleryl phosphate -> 3 methylbutanoic acid + ATP in the cytosol. Isovaleryl p acyl kinase, encoded by k141_62_188.
- Isobutyryl-CoA + Phosphate -> CoA + Isobutyryl phosphate in the cytosol. Isobutyryl phosphotransacetylase, encoded by k141_62_187.
- ADP + Isobutyryl phosphate -> 2 methylpropanoic acid + ATP in the cytosol. Isobutyryl p acyl kinase, encoded by k141_62_188.
- 2 methylpropanoic acid [cytosol] + H+ [cytosol] <-> 2 methylpropanoic acid [extracellular space] + H+ [extracellular space]. 2 methylpropanoic acid transport H symport, no gene assigned.
- H2O + L-Threonine O-3-phosphate <-> Phosphate + L-Threonine in the cytosol. Phospho-threonine phosphatase, no gene assigned.
- ATP + Shikimate -> ADP + Shikimate 5-phosphate + H+ in the cytosol. Shikimate kinase, encoded by k141_121_25.
- L-Homoserine + O-Phospho-L-serine -> O-Phospho-L-homoserine + L-Serine in the cytosol. Phosphoserine:homoserine phosphotransferase, no gene assigned.

Subsystem: Amino Acid Metabolism